Cardiolipin Biosynthesis CL(15:0/22:0/i-22:0/i-24:0) (SMP0222286, PW223979)

Organism: Homo sapiens
Category: Metabolite Pathway / Metabolic

Summary
Cardiolipin (CL) is an important component of the inner mitochondrial membrane where it constitutes about 20% of the total lipid composition. It is essential for the optimal function of numerous enzymes that are involved in mitochondrial energy metabolism (Wikipedia). Cardiolipin biosynthesis occurs mainly in the mitochondria, but there also exists an alternative synthesis route for CDP-diacylglycerol that takes place in the endoplasmic reticulum. This second route may supplement this pathway. All membrane-localized enzymes are coloured dark green in the image. First, dihydroxyacetone phosphate (or glycerone phosphate) from glycolysis is used by the cytosolic enzyme glycerol-3-phosphate dehydrogenase [NAD(+)] to synthesize sn-glycerol 3-phosphate. Second, the mitochondrial outer membrane enzyme glycerol-3-phosphate acyltransferase esterifies an acyl-group to the sn-1 position of sn-glycerol 3-phosphate to form 1-acyl-sn-glycerol 3-phosphate (lysophosphatidic acid or LPA). Third, the enzyme 1-acyl-sn-glycerol-3-phosphate acyltransferase converts LPA into phosphatidic acid (PA or 1,2-diacyl-sn-glycerol 3-phosphate) by esterifying an acyl-group to the sn-2 position of the glycerol backbone. PA is then transferred to the inner mitochondrial membrane to continue cardiolipin synthesis. Fourth, magnesium-dependent phosphatidate cytidylyltransferase catalyzes the conversion of PA into CDP-diacylglycerol. Fifth, CDP-diacylglycerol--glycerol-3-phosphate 3-phosphatidyltransferase synthesizes phosphatidylglycerophosphate (PGP). Sixth, phosphatidylglycerophosphatase and protein-tyrosine phosphatase dephosphorylates PGP to form phosphatidylglycerol (PG). Last, cardiolipin synthase catalyzes the synthesis of cardiolipin by transferring a phosphatidyl group from a second CDP-diacylglycerol to PG. It requires a divalent metal cation cofactor.

Reactions among these elements
1. Dihydroxyacetone phosphate + NADH => Glycerol 3-phosphate + NAD; enzyme: Glycerol-3-phosphate dehydrogenase [NAD(+)], cytoplasmic (GPD1)
2. CDP-DG(15:0/15:0) + Glycerol 3-phosphate => PGP(15:0/15:0) + Cytidine monophosphate; enzyme: CDP-diacylglycerol--glycerol-3-phosphate 3-phosphatidyltransferase, mitochondrial

Proteins
Glycerol-3-phosphate dehydrogenase [NAD(+)], cytoplasmic (GPD1, P21695); 1-Acyl-sn-glycerol-3-phosphate acyltransferase epsilon (AGPAT5, Q9NUQ2); Phosphatidate cytidylyltransferase 2 (CDS2, O95674); CDP-diacylglycerol--glycerol-3-phosphate 3-phosphatidyltransferase, mitochondrial (PGS1, Q32NB8); Phosphatidylglycerophosphatase and protein-tyrosine phosphatase 1 (PTPMT1, Q8WUK0); Cardiolipin synthase (CRLS1, Q9UJA2); Glycerol-3-phosphate acyltransferase

Genes in the diagram
GPAM

Metabolites
CDP-DG(15:0/15:0); Coenzyme A; Cytidine monophosphate; Cytidine triphosphate; Dihydroxyacetone phosphate; Glycerol 3-phosphate; Hydrogen Ion; LysoPA(15:0/0:0); NAD; NADH; Oleoyl-CoA; PA(15:0/15:0); PG(16:0/16:0); PGP(15:0/15:0); Phosphate; Pyrophosphate; Tetradecanoyl-CoA ; Water

References
PMID 16678169, PMID 21173190, PMID 22409430, PMID 18238778, PMID 16460752, PMID 24549054, PMID 7772607, PMID 14702039, PMID 17974005